Hyaluronan Metabolism in Homo sapiens
Subsystem of H. sapiens Recon 1 (pascalaldo/bigg_models_data), a genome-scale metabolic model of Homo sapiens. It holds 5 reactions and 6 genes.

- H2O + hyaluronan -> D-Glucuronate + hyaluronan degradation product 1 in the lysosome. beta-glucuronidase, lysosomal (EC 3.2.1.31), encoded by GUSB. PMID 3987656, 3924735, 3468507.
- H2O + hyaluronan degradation product 1 -> N-Acetyl-D-glucosamine + hyaluronan biosynthesis, precursor 1 in the lysosome. beta-N-acetylhexosaminidase, lysosomal (EC 3.2.1.52), encoded by (HEXA) or (HEXB) or (HEXA and HEXB). PMID 11707436, 10336991, 12562784.
- 2 H2O + hyaluronan biosynthesis, precursor 1 -> N-Acetyl-D-glucosamine + D-Glucuronate in the lysosome. beta-glucuronidase, lysosomal (EC 3.2.1.31), encoded by GUSB. PMID 3987656, 3924735, 3468507.
- UDP-N-acetyl-D-glucosamine [cytosol] + UDP-D-glucuronate [cytosol] -> 2 H+ [cytosol] + hyaluronan biosynthesis, precursor 1 [extraorganism] + 2 UDP [cytosol]. hyaluronan synthase (EC 2.4.1.212), encoded by (HAS3) or (HAS3) or (HAS2) or (HAS1). PMID 8798477, 8651928, 8798544, 9083017, 12512858.
- hyaluronan biosynthesis, precursor 1 [extraorganism] + UDP-N-acetyl-D-glucosamine [cytosol] + UDP-D-glucuronate [cytosol] -> 2 H+ [cytosol] + hyaluronan [extraorganism] + 2 UDP [cytosol]. hyaluronan synthase (EC 2.4.1.212), encoded by (HAS3) or (HAS3) or (HAS1) or (HAS2). PMID 8798477, 8651928, 8798544, 9083017, 12512858.